One subsystem of AGORA2 Escherichia coli KTE102, a genome-scale metabolic model of Escherichia coli KTE102, version 2.01: 5 reactions and 8 genes.

1. Propanoate:CoA ligase (AMP-forming) irreversible
   ATP + H+ + Propionate → Propinol adenylate + Diphosphate  (cytosol)
   Genes: WP_016244140.1 or A1WO_RS17755

2. Propinol Adenylate:Coa Ligase (AMP-Forming) Ec:6.2.1.17 Ec:6.2.1.1
   Propinol adenylate + CoA ⇌ AMP + H+ + Propanoyl-CoA  (cytosol)
   Genes: A1WO_RS17755 or WP_016244140.1

3. ATP:(R)-Glycerate 3-Phosphotransferase Ec:2.7.1.31
   ATP + D-glycerate → 3-Phospho-D-glycerate + ADP + H+  (cytosol)
   Genes: (WP_001299416.1 or A1WO_RS13815) or (A1WO_RS08360 or A1WO_RS04185 or WP_001302086.1)

4. Isocitrate:NADP+ Oxidoreductase (Decarboxylating) Ec:1.1.1.42
   Isocitrate + NADP+ ⇌ oxalatosuccinate(3-) + H+ + NADPH  (cytosol)
   Genes: A1WO_RS10345

5. Oxalosuccinate:NADP+ Oxidoreductase (Decarboxylating) Ec:1.1.1.42
   oxalatosuccinate(3-) + H+ → 2-Oxoglutarate + CO2  (cytosol)
   Genes: A1WO_RS10345

Genes: A1WO_RS10345, A1WO_RS17755, WP_016244140.1, WP_001299416.1, A1WO_RS13815, A1WO_RS08360, A1WO_RS04185, WP_001302086.1

Subsystem: Unassigned